Pathway: Porphyrin metabolism - Yersinia pestis D182038
KEGG pathway ypx00860
Organism: Yersinia pestis D182038 (Prokaryotes > Bacteria > Enterobacteria > Yersinia)
Projected from a reference pathway through KEGG orthologs, so not all of it need apply to this organism.
Class: Metabolism > Metabolism of cofactors and vitamins

[Siroheme biosynthesis, glutamyl-tRNA => siroheme (module M00846, complete in this genome)]
1) L-Glutamyl-tRNA(Glu) => (S)-4-Amino-5-oxopentanoate. L-Glutamyl-tRNA(Glu) + NADPH + H+ <=> (S)-4-Amino-5-oxopentanoate + tRNA(Glu) + NADP+ (R04109, EC 1.2.1.70). Catalysed by glutamyl-tRNA reductase: hemA (YPD8_1769).
2) (S)-4-Amino-5-oxopentanoate => 5-Aminolevulinate. 5-Aminolevulinate <=> (S)-4-Amino-5-oxopentanoate (R02272, EC 5.4.3.8). Catalysed by glutamate-1-semialdehyde 2,1-aminomutase: hemL (YPD8_2970).
3) 5-Aminolevulinate => Porphobilinogen. 2 5-Aminolevulinate <=> Porphobilinogen + 2 H2O (R00036, EC 4.2.1.24). Catalysed by porphobilinogen synthase: hemB (YPD8_3321).
4) Porphobilinogen => Hydroxymethylbilane. 4 Porphobilinogen + H2O <=> Hydroxymethylbilane + 4 Ammonia (R00084, EC 2.5.1.61). Catalysed by hydroxymethylbilane synthase: hemC (YPD8_3395).
5) Hydroxymethylbilane => Uroporphyrinogen III. Hydroxymethylbilane <=> Uroporphyrinogen III + H2O (R03165, EC 4.2.1.75). Catalysed by uroporphyrinogen-III synthase: hemD (YPD8_3396).
6) Uroporphyrinogen III => Precorrin 2. 2 S-Adenosyl-L-methionine + Uroporphyrinogen III <=> 2 S-Adenosyl-L-homocysteine + Precorrin 2 (R03194, EC 2.1.1.107). Catalysed by uroporphyrin-III C-methyltransferase / precorrin-2 dehydrogenase / sirohydrochlorin ferrochelatase: cysG (YPD8_2950), cysG (YPD8_0145); uroporphyrin-III C-methyltransferase: hemX (YPD8_3397).
7) Precorrin 2 => Sirohydrochlorin. Precorrin 2 + NAD+ <=> Sirohydrochlorin + NADH + H+ (R03947, EC 1.3.1.76). Catalysed by uroporphyrin-III C-methyltransferase / precorrin-2 dehydrogenase / sirohydrochlorin ferrochelatase: cysG.
8) Sirohydrochlorin => Siroheme. Siroheme + 2 H+ <=> Fe2+ + Sirohydrochlorin (R02864, EC 4.99.1.4). Catalysed by uroporphyrin-III C-methyltransferase / precorrin-2 dehydrogenase / sirohydrochlorin ferrochelatase: cysG.

[Heme biosynthesis, plants and bacteria, glutamate => heme (module M00121, partly present)]
1) L-Glutamate => L-Glutamyl-tRNA(Glu). tRNA(Glu) + L-Glutamate + ATP <=> L-Glutamyl-tRNA(Glu) + Diphosphate + AMP (R05578, EC 6.1.1.17). Catalysed by glutamyl-tRNA synthetase: gltX (YPD8_2609).
2) L-Glutamyl-tRNA(Glu) => (S)-4-Amino-5-oxopentanoate. Reaction R04109 (hemA), as in step 1 of module M00846.
3) (S)-4-Amino-5-oxopentanoate => 5-Aminolevulinate. Reaction R02272 (hemL), as in step 2 of module M00846.
4) 5-Aminolevulinate => Porphobilinogen. Reaction R00036 (hemB), as in step 3 of module M00846.
5) Porphobilinogen => Hydroxymethylbilane. Reaction R00084 (hemC), as in step 4 of module M00846.
6) Hydroxymethylbilane => Uroporphyrinogen III. Reaction R03165 (hemD), as in step 5 of module M00846.
7) Uroporphyrinogen III => Coproporphyrinogen III. Uroporphyrinogen III <=> Coproporphyrinogen III + 4 CO2 (R03197, EC 4.1.1.37). Catalysed by uroporphyrinogen decarboxylase: YPD8_3287.
8) Coproporphyrinogen III => Protoporphyrinogen IX. Coproporphyrinogen III + Oxygen <=> Protoporphyrinogen IX + 2 CO2 + 2 H2O (R03220, EC 1.3.3.3). Catalysed by coproporphyrinogen III oxidase: hemF (YPD8_2651). Alternatively: Coproporphyrinogen III + 2 S-Adenosyl-L-methionine <=> Protoporphyrinogen IX + 2 CO2 + 2 L-Methionine + 2 5'-Deoxyadenosine (R06895, EC 1.3.98.3). Catalysed by oxygen-independent coproporphyrinogen III oxidase: hemN (YPD8_0022).
9) Protoporphyrinogen IX => Protoporphyrin. Reaction R03222 or R09489 or R12605. No gene is listed for this step.
10) Protoporphyrin => Heme. Protoporphyrin + Fe2+ <=> Heme + 2 H+ (R00310, EC 4.98.1.1). Catalysed by protoporphyrin/coproporphyrin ferrochelatase: hemH (YPD8_2725).

[Further reactions]
  Hydrogenobyrinate a,c diamide => Cob(II)yrinate a,c diamide. Hydrogenobyrinate a,c diamide + Cobalt ion + ATP + H2O <=> Cob(II)yrinate a,c diamide + Orthophosphate + ADP + H+ (R05227, EC 6.6.1.2). Catalysed by cobaltochelatase CobS: cobS (YPD8_pMT0055).
  Cob(II)yrinate a,c diamide => Adenosyl cobyrinate a,c diamide. 2 ATP + 2 Cob(II)yrinate a,c diamide + [Reduced NADPH---hemoprotein reductase] <=> 2 Triphosphate + 2 Adenosyl cobyrinate a,c diamide + [Oxidized NADPH---hemoprotein reductase] (R12184, EC 2.5.1.17). Catalysed by cob(I)alamin adenosyltransferase: btuR (YPD8_1334).
  Coproporphyrin III => Fe-coproporphyrin III. Fe-coproporphyrin III + 2 H+ <=> Coproporphyrin III + Fe2+ (R11329, EC 4.99.1.9). Catalysed by protoporphyrin/coproporphyrin ferrochelatase: hemH.
  Cob(I)yrinate a,c diamide => Adenosyl cobyrinate a,c diamide. Cob(I)yrinate a,c diamide + ATP <=> Adenosyl cobyrinate a,c diamide + Triphosphate (R05220, EC 2.5.1.17). Catalysed by cob(I)alamin adenosyltransferase: btuR.
  Uroporphyrinogen I => Coproporphyrinogen I. Uroporphyrinogen I <=> Coproporphyrinogen I + 4 CO2 (R04972, EC 4.1.1.37). Catalysed by uroporphyrinogen decarboxylase: YPD8_3287.
  Fe2+ => Fe3+. Oxygen + 4 Fe2+ + 4 H+ <=> 4 Fe3+ + 2 H2O (R00078, EC 1.16.3.1). Catalysed by bacterioferritin: bfr (YPD8_0186).
  Heme => Heme O. Heme + H2O + trans,trans-Farnesyl diphosphate <=> Heme O + Diphosphate (R07411, EC 2.5.1.141). Catalysed by heme o synthase: YPD8_2767.
  Cob(I)alamin => Cobamide coenzyme. ATP + Cob(I)alamin <=> Triphosphate + Cobamide coenzyme (R01492, EC 2.5.1.17). Catalysed by cob(I)alamin adenosyltransferase: btuR.
  Cobinamide => Adenosyl cobinamide. ATP + Cobinamide <=> Triphosphate + Adenosyl cobinamide (R07268, EC 2.5.1.17). Catalysed by cob(I)alamin adenosyltransferase: btuR.

[Modules complete in this genome]
  Siroheme biosynthesis, glutamyl-tRNA => siroheme (M00846)
